AGORA2 Salmonella enterica subsp enterica serovar Heidelberg str 41566: Alanine and aspartate metabolism
Organism: Salmonella enterica subsp enterica serovar Heidelberg str 41566
12 reactions and 20 genes.

reaction | equation | compartment | EC | gene rule | PMID
Alanine Racemase | L-alanine <-> D-alanine | cytosol | 5.1.1.1 | 1124942.3.1160.peg or 1124942.3.2255.peg | -
D-alanine--D-alanine ligase (EC 6.3.2.4) | 2 D-alanine + ATP -> ADP + D-Alanyl-D-alanine + H+ + phosphate | cytosol | 6.3.2.4 | - | -
D-Amino acid dehydrogenase | D-alanine + FAD + H2O -> FADH2 + Ammonium + Pyruvate | cytosol | 1.4.99.1 | SEEH1566_RS35545 | -
N-Acetyl-L-Aspartate Amidohydrolase | N-acetyl-L-aspartate(2-) + H2O -> Acetate + L-aspartate | cytosol | 3.5.1.15 | WP_071782430.1 or SEEH1566_RS0124560 | -
Argininosuccinate Synthase | L-aspartate + ATP + L-citrulline -> AMP + N(omega)-(L-Arginino)succinate + H+ + Diphosphate | cytosol | 6.3.4.5 | 1124942.3.1348_23.peg | -
Argininosuccinate Lyase | N(omega)-(L-Arginino)succinate <-> L-arginine + Fumarate | cytosol | 4.3.2.1 | 1124942.3.2404_26.peg or 1124942.3.2550_25.peg | -
Asparagine Synthase (Glutamine-Hydrolysing) | L-aspartate + ATP + L-glutamine + H2O -> AMP + L-asparagine + L-glutamate + H+ + Diphosphate | cytosol | 6.3.5.4 | 1124942.3.2396_11.peg | -
L Aspartate ammonia ligase ADP forming | L-aspartate + ATP + Ammonium <-> ADP + L-asparagine + H+ + phosphate | cytosol | - | SEEH1566_RS26850 or WP_000442833.1 | -
L-Asparagine Amidohydrolase / Cyanoamino Acid Metabolism / Nitrogen Metabolism Ec:3.5.1.1 Ec:3.5.1.38 | L-asparagine + H2O -> L-aspartate + Ammonium | cytosol | 3.5.1.38 | 1124942.3.1888_15.peg or 1124942.3.2755_16.peg or 1124942.3.334_15.peg | -
asparagine synthetase | L-aspartate + ATP + Ammonium -> AMP + L-asparagine + H+ + Diphosphate | cytosol | 6.3.1.1 | 1124942.3.2485.peg | -
L-aspartase | L-aspartate -> Fumarate + Ammonium | cytosol | 4.3.1.1 | SEEH1566_RS45280 or WP_000069440.1 | -
Aspartate Transaminase | 2-Oxoglutarate + L-aspartate <-> L-glutamate + Oxaloacetate | cytosol | 2.6.1.1 | 1124942.3.2626.peg or 1124942.3.2989.peg or 1124942.3.4588.peg | -

Genes: 1124942.3.1160.peg, 1124942.3.2255.peg, 1124942.3.2404_26.peg, 1124942.3.2550_25.peg, 1124942.3.1348_23.peg, 1124942.3.2396_11.peg, 1124942.3.2485.peg, SEEH1566_RS26850, WP_000442833.1, SEEH1566_RS45280, WP_000069440.1, 1124942.3.2626.peg, 1124942.3.2989.peg, 1124942.3.4588.peg, SEEH1566_RS35545, WP_071782430.1, SEEH1566_RS0124560, 1124942.3.1888_15.peg, 1124942.3.2755_16.peg, 1124942.3.334_15.peg